Biosynthesis of type II polyketide products in Edwardsiella tarda (strain FL6-60)
Subsystem of Path2Models BMID000000142053, a genome-scale metabolic model of Edwardsiella tarda (strain FL6-60). It holds 1 reaction and 1 gene.
The model assigns no subsystems; reactions are grouped by the KEGG pathway of their KEGG reaction, so a group may be only a fragment of its pathway. Arrows are two-way because the pipeline did not curate directions.

1. FMNH2:NAD+ oxidoreductase (MNXR55427_i), EC 1.5.1.-, 1.5.1.29, 1.5.1.39, 1.5.1.41, 1.5.1.42
   2 H(+) + NADH(2-) + flavin mononucleotide ⇌ FMNH2 + NAD(+)  (intracellular)
   Genes: ETAF_0131